Tyrosine, Tryptophan, and Phenylalanine Metabolism in Lascolabacillus massiliensis SIT8
Subsystem of EMBL GEMs Lascolabacillus massiliensis SIT8, a genome-scale metabolic model of Lascolabacillus massiliensis SIT8. It holds 24 reactions and 26 genes.
The model file names no subsystems; reactions are grouped by the subsystem or pathway that their identifiers have in BiGG, VMH, KEGG or MetaCyc, so a group may be only a fragment of its pathway.

1. 3-deoxy-D-arabino-heptulosonate 7-phosphate synthetase, EC 2.5.1.54
   D-Erythrose 4-phosphate + H2O + Phosphoenolpyruvate => 2-Dehydro-3-deoxy-D-arabino-heptonate 7-phosphate + Phosphate  (cytosol)
   Genes: WP_045090395.1

2. 3-dehydroquinate synthase, EC 4.2.3.4
   2-Dehydro-3-deoxy-D-arabino-heptonate 7-phosphate => 3-Dehydroquinate + Phosphate  (cytosol)
   Genes: WP_053825965.1

3. 3-dehydroquinate dehydratase, irreversible, EC 4.2.1.10
   3-Dehydroquinate => 3-Dehydroshikimate + H2O  (cytosol)
   Genes: WP_053826783.1

4. Shikimate dehydrogenase, EC 1.1.1.282
   3-Dehydroshikimate + H+ + Nicotinamide adenine dinucleotide phosphate - reduced <=> Nicotinamide adenine dinucleotide phosphate + Shikimate  (cytosol)
   Genes: WP_053825871.1

5. Shikimate kinase, EC 2.7.1.71
   ATP + Shikimate => ADP + H+ + Shikimate 5-phosphate  (cytosol)
   Genes: WP_045089041.1

6. 3-phosphoshikimate 1-carboxyvinyltransferase, EC 2.5.1.19
   Phosphoenolpyruvate + Shikimate 5-phosphate <=> 5-O-(1-Carboxyvinyl)-3-phosphoshikimate + Phosphate  (cytosol)
   Genes: WP_045090458.1

7. Chorismate synthase, EC 4.2.3.5
   5-O-(1-Carboxyvinyl)-3-phosphoshikimate => Chorismate + Phosphate  (cytosol)
   Genes: WP_045089766.1

8. Anthranilate synthase, EC 4.1.3.27
   Chorismate + L-Glutamine => Anthranilate + L-Glutamate + H+ + Pyruvate  (cytosol)
   Genes: WP_045090470.1 or WP_053827129.1 or (WP_045090469.1 and WP_045090470.1)

9. Anthranilate phosphoribosyltransferase, EC 2.4.2.18
   Anthranilate + 5-Phospho-alpha-D-ribose 1-diphosphate => Diphosphate + N-(5-Phospho-D-ribosyl)anthranilate  (cytosol)
   Genes: WP_045090470.1 or WP_053827129.1

10. Phosphoribosylanthranilate isomerase (irreversible), EC 5.3.1.24
   N-(5-Phospho-D-ribosyl)anthranilate => 1-(2-Carboxyphenylamino)-1-deoxy-D-ribulose 5-phosphate  (cytosol)
   Genes: WP_053827130.1

11. Indole-3-glycerol-phosphate synthase, EC 4.1.1.48
   1-(2-Carboxyphenylamino)-1-deoxy-D-ribulose 5-phosphate + H+ => C'-(3-Indolyl)-glycerol 3-phosphate + CO2 + H2O  (cytosol)
   Genes: WP_045090467.1

12. Tryptophan synthase (indoleglycerol phosphate), EC 4.2.1.20
   C'-(3-Indolyl)-glycerol 3-phosphate + L-Serine => Glyceraldehyde 3-phosphate + H2O + L-Tryptophan  (cytosol)
   Genes: WP_045090465.1 or (WP_045090465.1 and WP_053826488.1) or (WP_045090465.1 and WP_053827128.1)

13. Tryptophanase (L-tryptophan), EC 4.1.99.1
   H2O + L-Tryptophan <=> Indole + Ammonium + Pyruvate  (cytosol)
   Genes: WP_045089811.1

14. Tryptophan synthase (indole), EC 4.2.1.20
   Indole + L-Serine => H2O + L-Tryptophan  (cytosol)
   Genes: WP_053826488.1 or WP_053827128.1

15. Tryptophan synthase (indoleglycerol phosphate), EC 4.2.1.20
   C'-(3-Indolyl)-glycerol 3-phosphate => Glyceraldehyde 3-phosphate + Indole  (cytosol)
   Genes: WP_045090465.1

16. Phenylalanine transaminase, EC 2.6.1.9
   2-Oxoglutarate + L-Phenylalanine <=> L-Glutamate + Phenylpyruvate  (cytosol)
   Genes: WP_045090396.1 or WP_053825991.1 or WP_053827010.1 or WP_053827196.1

17. Tyrosine transaminase, EC 2.6.1.1, 2.6.1.5, 2.6.1.57
   2-Oxoglutarate + L-Tyrosine <=> 3-(4-Hydroxyphenyl)pyruvate + L-Glutamate  (cytosol)
   Genes: WP_045090396.1 or WP_053825991.1 or WP_053827010.1 or WP_053827196.1

18. Indolepyruvate ferredoxin oxidoreductase (hydroxyphenylpyvurate)
   3-(4-Hydroxyphenyl)pyruvate + Coenzyme A + Ferredoxin (oxidized form 4:2) <=> CO2 + H+ + 4 Hydroxyphenylacetyl CoA C29H42N7O18P3S + Ferredoxin (reduced form 4:2)  (cytosol)
   Genes: WP_045089078.1 and WP_045089080.1 and WP_053826703.1 and WP_053826704.1

19. Indolepyruvate ferredoxin oxidoreductase (phenylpyvurate)
   Coenzyme A + Phenylpyruvate + Ferredoxin (oxidized form 4:2) <=> CO2 + H+ + Phenylacetyl-CoA + Ferredoxin (reduced form 4:2)  (cytosol)
   Genes: WP_045089078.1 and WP_045089080.1 and WP_053826703.1 and WP_053826704.1

20. Indolepyruvate ferredoxin oxidoreductase
   Coenzyme A + Indolepyruvate + Ferredoxin (oxidized form 4:2) <=> CO2 + H+ + Ferredoxin (reduced form 4:2) + S-2-(indol-3-yl)acetyl-CoA  (cytosol)
   Genes: WP_045089078.1 and WP_045089080.1 and WP_053826703.1 and WP_053826704.1

21. Chorismate mutase, EC 5.4.99.5
   Chorismate => Prephenate  (cytosol)
   Genes: WP_045090394.1 or WP_045090397.1

22. Prephenate dehydrogenase, EC 1.3.1.12
   Nicotinamide adenine dinucleotide + Prephenate => 3-(4-Hydroxyphenyl)pyruvate + CO2 + Nicotinamide adenine dinucleotide - reduced  (cytosol)
   Genes: WP_045090394.1

23. Prephenate dehydratase, EC 4.2.1.91
   H+ + Prephenate => CO2 + H2O + Phenylpyruvate  (cytosol)
   Genes: WP_045090397.1

24. Indole 3 pyruvate decarboxylase, EC 4.1.1.74
   H+ + Indolepyruvate <=> CO2 + Indole 3 acetaldehyde  (cytosol)